AGORA2 Escherichia coli AI27: Nucleotide sugar metabolism
Organism: Escherichia coli AI27
5 reactions and 9 genes.

reaction | equation | compartment | EC | gene rule | PMID
GTP:alpha-D-glucose-1-phosphate guanylyltransferase | D-Glucose 1-phosphate + GTP + H+ => GDP-glucose + Diphosphate | cytosol | - | WP_000011590.1 or ECAI27_RS16935 | -
CDP-3,6-dideoxy-D-glucose 2-epimerase | CDP-3,6-dideoxy-D-glucose <=> CDP-3,6-dideoxy-D-mannose | cytosol | - | ECAI27_RS13915 | -
Glucose-1-Phosphate Thymidylyltransferase | dTTP + D-Glucose 1-phosphate + H+ => dTDP-glucose(2-) + Diphosphate | cytosol | 2.7.7.24 | ECAI27_RS13900 or ECAI27_RS06405 | -
DTDPglucose 4, 6-Dehydratase | dTDP-glucose(2-) => dTDP-4-dehydro-6-deoxy-alpha-D-glucose(2-) + H2O | cytosol | 4.2.1.46 | ECAI27_RS13905 or WP_001226586.1 | -
ATP:D-ribose-5-phosphate 1-phosphotransferase | ATP + alpha-D-Ribose 5-phosphate <=> ADP + H+ + D-Ribose 1,5-bisphosphate | cytosol | - | ECAI27_RS09955 or WP_000068079.1 | -

Genes: WP_000011590.1, ECAI27_RS16935, ECAI27_RS13915, ECAI27_RS13900, ECAI27_RS06405, ECAI27_RS09955, WP_000068079.1, ECAI27_RS13905, WP_001226586.1